Glycerophospholipid metabolism in Pseudomonas putida KT2440
Subsystem of m9-EX_fru_e:1.32Context_Model (extrevaro/e-merlin), a genome-scale metabolic model of Pseudomonas putida KT2440. It holds 97 reactions and 20 genes.
The model file names no subsystems; reactions are grouped by the subsystem or pathway that their identifiers have in BiGG, VMH, KEGG or MetaCyc, so a group may be only a fragment of its pathway.

- 2-Acyl-sn-glycero-3-phosphoglycerol (n-C16:0) + Palmitoyl-ACP (n-C16:0ACP) => Acyl carrier protein + Phosphatidylglycerol (dihexadecanoyl, n-C16:0) in the cytosol. 2 acyl acyl carrier protein glycerophospho glycerol acyltransferase  n C160, encoded by PP_1700.
- 2-Acyl-sn-glycero-3-phosphoglycerol (n-C16:1) + Cis-hexadec-9-enoyl-[acyl-carrier protein] (n-C16:1) => Acyl carrier protein + Phosphatidylglycerol (dihexadec-9-enoyl, n-C16:1) in the cytosol. 2 acyl acyl carrier protein glycerophospho glycerol acyltransferase  n C160, encoded by PP_1700.
- 2 S-Adenosyl-L-methionine + Phosphatidylglycerol (dihexadec-9-enoyl, n-C16:1) => 2 S-Adenosyl-L-homocysteine + Cyclopropane phosphatidylglycerol (dihexadec-9,10-cyclo-anoyl, n-C16:0 cyclo) + 2 H+ in the cytosol. Cyclopropane fatty acid synthase (Phosphatidylglycerol, n-C16:0) (EC 2.1.1.79), encoded by PP_2734 or PP_5365.
- 2-Acyl-sn-glycero-3-phosphoglycerol (n-C18:0) + Octadecanoyl-ACP (n-C18:0ACP) => Acyl carrier protein + Phosphatidylglycerol (dioctadecanoyl, n-C18:0) in the cytosol. 2 acyl acyl carrier protein glycerophospho glycerol acyltransferase  n C160, encoded by PP_1700.
- 2-Acyl-sn-glycero-3-phosphoglycerol (n-C18:1) + Cis-octadec-11-enoyl-[acyl-carrier protein] (n-C18:1) => Acyl carrier protein + Phosphatidylglycerol (dioctadec-11-enoyl, n-C18:1) in the cytosol. 2 acyl acyl carrier protein glycerophospho glycerol acyltransferase  n C160, encoded by PP_1700.
- 2 S-Adenosyl-L-methionine + Phosphatidylglycerol (dioctadec-11-enoyl, n-C18:1) => 2 S-Adenosyl-L-homocysteine + Cyclopropane phosphatidylglycerol (dioctadec-11,12-cyclo-anoyl, n-C18:0 cyclo) + 2 H+ in the cytosol. Cyclopropane fatty acid synthase (Phosphatidylglycerol, n-C18:0) (EC 2.1.1.79), encoded by PP_2734.
- 2-Acyl-sn-glycero-3-phosphoethanolamine (n-C16:0) + Palmitoyl-ACP (n-C16:0ACP) => Acyl carrier protein + Phosphatidylethanolamine (dihexadecanoyl, n-C16:0) in the cytosol. 2 acyl acyl carrier protein glycerophospho glycerol acyltransferase  n C160, encoded by PP_1700.
- 2-Acyl-sn-glycero-3-phosphoethanolamine (n-C16:1) + Cis-hexadec-9-enoyl-[acyl-carrier protein] (n-C16:1) => Acyl carrier protein + Phosphatidylethanolamine (dihexadec-9enoyl, n-C16:1) in the cytosol. 2 acyl acyl carrier protein glycerophospho glycerol acyltransferase  n C160, encoded by PP_1700.
- 2 S-Adenosyl-L-methionine + Phosphatidylethanolamine (dihexadec-9enoyl, n-C16:1) => 2 S-Adenosyl-L-homocysteine + Cyclopropane phosphatidylethanolamine (dihexadec-9,10-cyclo-anoyl, n-C16:0 cyclo) + 2 H+ in the cytosol. Cyclopropane fatty acid synthase (Phosphatidylethanolamine, n-C16:0) (EC 2.1.1.79), encoded by PP_2734 or PP_5365.
- 2-Acyl-sn-glycero-3-phosphoethanolamine (n-C18:0) + Octadecanoyl-ACP (n-C18:0ACP) => Acyl carrier protein + Phosphatidylethanolamine (dioctadecanoyl, n-C18:0) in the cytosol. 2 acyl acyl carrier protein glycerophospho glycerol acyltransferase  n C160, encoded by PP_1700.
- 2-Acyl-sn-glycero-3-phosphoethanolamine (n-C18:1) + Cis-octadec-11-enoyl-[acyl-carrier protein] (n-C18:1) => Acyl carrier protein + Phosphatidylethanolamine (dioctadec-11-enoyl, n-C18:1) in the cytosol. 2 acyl acyl carrier protein glycerophospho glycerol acyltransferase  n C160, encoded by PP_1700.
- 2 S-Adenosyl-L-methionine + Phosphatidylethanolamine (dioctadec-11-enoyl, n-C18:1) => 2 S-Adenosyl-L-homocysteine + Cyclopropane phosphatidylethanolamine (dioctadec-11,12-cyclo-anoyl, n-C18:0 cyclo) + 2 H+ in the cytosol. Cyclopropane fatty acid synthase (Phosphatidylethanolamine, n-C18:0) (EC 2.1.1.79), encoded by PP_2734.
- Dodecanoly-phosphate (n-C12:0) + Glycerol 3-phosphate => 1-dodecanoyl-sn-glycerol 3-phosphate + H+ + Phosphate in the cytosol. Acyl-phosphate:glycerol-3-phosphate acyltransferase (C12:0), encoded by PP_0391.
- 1-dodecanoyl-sn-glycerol 3-phosphate + Dodecanoyl-ACP (n-C12:0ACP) => Acyl carrier protein + 1,2-didodecanoyl-sn-glycerol 3-phosphate in the cytosol. 1-tetradecanoyl-sn-glycerol 3-phosphate O-acyltransferase (n-C12:0) (EC 2.3.1.51), encoded by PP_0058 or PP_1844.
- CTP C9H12N3O14P3 + H+ + 1,2-didodecanoyl-sn-glycerol 3-phosphate => CDP-1,2-didodecanoylglycerol + Diphosphate in the cytosol. CDP-diacylglycerol synthetase (n-C12:0) (EC 2.7.7.41), encoded by PP_1596.
- CDP-1,2-didodecanoylglycerol + L-Serine => CMP C9H12N3O8P + H+ + Phosphatidylserine (didodecanoyl, n-C12:0) in the cytosol. Phosphatidylserine syntase (n-C12:0) (EC 2.7.8.8), encoded by PP_3664 or PP_4677.
- H+ + Phosphatidylserine (didodecanoyl, n-C12:0) => CO2 + Phosphatidylethanolamine (didodecanoyl, n-C12:0) in the cytosol. Phosphatidylserine decarboxylase (n-C12:0) (EC 4.1.1.65), encoded by PP_4908.
- Glycerol 3-phosphate + Tetradecanoyl-phosphate (n-C14:0) => 1-tetradecanoyl-sn-glycerol 3-phosphate + H+ + Phosphate in the cytosol. Acyl-phosphate:glycerol-3-phosphate acyltransferase (C14:0), encoded by PP_0391.
- 1-tetradecanoyl-sn-glycerol 3-phosphate + Myristoyl-ACP (n-C14:0ACP) => Acyl carrier protein + 1,2-ditetradecanoyl-sn-glycerol 3-phosphate in the cytosol. 1-tetradecanoyl-sn-glycerol 3-phosphate O-acyltransferase (n-C14:0) (EC 2.3.1.51), encoded by PP_0058 or PP_1844.
- CTP C9H12N3O14P3 + H+ + 1,2-ditetradecanoyl-sn-glycerol 3-phosphate => CDP-1,2-ditetradecanoylglycerol + Diphosphate in the cytosol. CDP-diacylglycerol synthetase (n-C14:0) (EC 2.7.7.41), encoded by PP_1596.
- CDP-1,2-ditetradecanoylglycerol + Glycerol 3-phosphate => CMP C9H12N3O8P + H+ + Phosphatidylglycerophosphate (ditetradecanoyl, n-C14:0) in the cytosol. Phosphatidylglycerol synthase (n-C14:0), encoded by PP_4097.
- H2O + Phosphatidylglycerophosphate (ditetradecanoyl, n-C14:0) => Phosphatidylglycerol (ditetradecanoyl, n-C14:0) + Phosphate in the cytosol. Phosphatidylglycerol phosphate phosphatase (n-C14:0), encoded by PP_0520.
- CDP-1,2-ditetradecanoylglycerol + L-Serine => CMP C9H12N3O8P + H+ + Phosphatidylserine (ditetradecanoyl, n-C14:0) in the cytosol. Phosphatidylserine syntase (n-C14:0), encoded by PP_3664 or PP_4677.
- H+ + Phosphatidylserine (ditetradecanoyl, n-C14:0) => CO2 + Phosphatidylethanolamine (ditetradecanoyl, n-C14:0) in the cytosol. Phosphatidylserine decarboxylase (n-C14:0), encoded by PP_4908.
- Glycerol 3-phosphate + Tetradecanoyl-phosphate (n-C14:1) => 1-tetradec-7-enoyl-sn-glycerol 3-phosphate + H+ + Phosphate in the cytosol. Acyl-phosphate:glycerol-3-phosphate acyltransferase (C14:1), encoded by PP_0391.
- 1-tetradec-7-enoyl-sn-glycerol 3-phosphate + Cis-tetradec-7-enoyl-[acyl-carrier protein] (n-C14:1) => Acyl carrier protein + 1,2-ditetradec-7-enoyl-sn-glycerol 3-phosphate in the cytosol. 1-tetradec-7-enoyl-sn-glycerol 3-phosphate O-acyltransferase (n-C14:1) (EC 2.3.1.51), encoded by PP_0058 or PP_1844.
- CTP C9H12N3O14P3 + H+ + 1,2-ditetradec-7-enoyl-sn-glycerol 3-phosphate => CDP-1,2-ditetradec-7-enoylglycerol + Diphosphate in the cytosol. CDP-diacylglycerol synthetase (n-C14:1) (EC 2.7.7.41), encoded by PP_1596.
- CDP-1,2-ditetradec-7-enoylglycerol + L-Serine => CMP C9H12N3O8P + H+ + Phosphatidylserine (ditetradec-7-enoyl, n-C14:1) in the cytosol. Phosphatidylserine syntase (n-C14:1), encoded by PP_3664 or PP_4677.
- H+ + Phosphatidylserine (ditetradec-7-enoyl, n-C14:1) => CO2 + Phosphatidylethanolamine (ditetradec-7-enoyl, n-C14:1) in the cytosol. Phosphatidylserine decarboxylase (n-C14:1), encoded by PP_4908.
- Glycerol 3-phosphate + Hexadecanoyl-phosphate (n-C16:0) => 1-hexadecanoyl-sn-glycerol 3-phosphate + H+ + Phosphate in the cytosol. Acyl-phosphate:glycerol-3-phosphate acyltransferase (C16:0), encoded by PP_0391.
- 1-hexadecanoyl-sn-glycerol 3-phosphate + Palmitoyl-ACP (n-C16:0ACP) => Acyl carrier protein + 1,2-dihexadecanoyl-sn-glycerol 3-phosphate in the cytosol. 1-hexadecanoyl-sn-glycerol 3-phosphate O-acyltransferase (n-C16:0) (EC 2.3.1.51), encoded by PP_0058 or PP_1844.
- CTP C9H12N3O14P3 + H+ + 1,2-dihexadecanoyl-sn-glycerol 3-phosphate => CDP-1,2-dihexadecanoylglycerol + Diphosphate in the cytosol. CDP-diacylglycerol synthetase (n-C16:0) (EC 2.7.7.41), encoded by PP_1596.
- CDP-1,2-dihexadecanoylglycerol + Glycerol 3-phosphate => CMP C9H12N3O8P + H+ + Phosphatidylglycerophosphate (dihexadecanoyl, n-C16:0) in the cytosol. Phosphatidylglycerol synthase (n-C16:0) (EC 2.7.8.5), encoded by PP_4097.
- H2O + Phosphatidylglycerophosphate (dihexadecanoyl, n-C16:0) => Phosphatidylglycerol (dihexadecanoyl, n-C16:0) + Phosphate in the cytosol. Phosphatidylglycerol phosphate phosphatase (n-C16:0) (EC 3.1.3.27), encoded by PP_0520.
- CDP-1,2-dihexadecanoylglycerol + L-Serine => CMP C9H12N3O8P + H+ + Phosphatidylserine (dihexadecanoyl, n-C16:0) in the cytosol. Phosphatidylserine syntase (n-C16:0) (EC 2.7.8.8), encoded by PP_3664 or PP_4677.
- H+ + Phosphatidylserine (dihexadecanoyl, n-C16:0) => CO2 + Phosphatidylethanolamine (dihexadecanoyl, n-C16:0) in the cytosol. Phosphatidylserine decarboxylase (n-C16:0) (EC 4.1.1.65), encoded by PP_4908.
- Glycerol 3-phosphate + Hexadecanoyl-phosphate (n-C16:1) => 1-hexadec-9-enoyl-sn-glycerol 3-phosphate + H+ + Phosphate in the cytosol. Acyl-phosphate:glycerol-3-phosphate acyltransferase (C16:1), encoded by PP_0391.
- 1-hexadec-9-enoyl-sn-glycerol 3-phosphate + Cis-hexadec-9-enoyl-[acyl-carrier protein] (n-C16:1) => Acyl carrier protein + 1,2-dihexadec-9-enoyl-sn-glycerol 3-phosphate in the cytosol. 1-hexadec-7-enoyl-sn-glycerol 3-phosphate O-acyltransferase (n-C16:1) (EC 2.3.1.51), encoded by PP_0058 or PP_1844.
- CTP C9H12N3O14P3 + H+ + 1,2-dihexadec-9-enoyl-sn-glycerol 3-phosphate => CDP-1,2-dihexadec-9-enoylglycerol + Diphosphate in the cytosol. CDP-diacylglycerol synthetase (n-C16:1) (EC 2.7.7.41), encoded by PP_1596.
- CDP-1,2-dihexadec-9-enoylglycerol + Glycerol 3-phosphate => CMP C9H12N3O8P + H+ + Phosphatidylglycerophosphate (dihexadec-9-enoyl, n-C16:1) in the cytosol. Phosphatidylglycerol synthase (n-C16:1) (EC 2.7.8.5), encoded by PP_4097.
- H2O + Phosphatidylglycerophosphate (dihexadec-9-enoyl, n-C16:1) => Phosphatidylglycerol (dihexadec-9-enoyl, n-C16:1) + Phosphate in the cytosol. Phosphatidylglycerol phosphate phosphatase (n-C16:1) (EC 3.1.3.27), encoded by PP_0520.
- CDP-1,2-dihexadec-9-enoylglycerol + L-Serine => CMP C9H12N3O8P + H+ + Phosphatidylserine (dihexadec-9-enoyl, n-C16:1) in the cytosol. Phosphatidylserine syntase (n-C16:1) (EC 2.7.8.8), encoded by PP_3664 or PP_4677.
- H+ + Phosphatidylserine (dihexadec-9-enoyl, n-C16:1) => CO2 + Phosphatidylethanolamine (dihexadec-9enoyl, n-C16:1) in the cytosol. Phosphatidylserine decarboxylase (n-C16:1) (EC 4.1.1.65), encoded by PP_4908.
- Glycerol 3-phosphate + Octadecanoyl-phosphate (n-C18:0) => 1-octadecanoyl-sn-glycerol 3-phosphate + H+ + Phosphate in the cytosol. Acyl-phosphate:glycerol-3-phosphate acyltransferase (C18:0), encoded by PP_0391.
- 1-octadecanoyl-sn-glycerol 3-phosphate + Octadecanoyl-ACP (n-C18:0ACP) => Acyl carrier protein + 1,2-dioctadecanoyl-sn-glycerol 3-phosphate in the cytosol. 1-octadecanoyl-sn-glycerol 3-phosphate O-acyltransferase (n-C18:0) (EC 2.3.1.51), encoded by PP_0058 or PP_1844.
- CTP C9H12N3O14P3 + H+ + 1,2-dioctadecanoyl-sn-glycerol 3-phosphate => CDP-1,2-dioctadecanoylglycerol + Diphosphate in the cytosol. CDP-diacylglycerol synthetase (n-C18:0) (EC 2.7.7.41), encoded by PP_1596.
- CDP-1,2-dioctadecanoylglycerol + Glycerol 3-phosphate => CMP C9H12N3O8P + H+ + Phosphatidylglycerophosphate (dioctadecanoyl, n-C18:0) in the cytosol. Phosphatidylglycerol synthase (n-C18:0) (EC 2.7.8.5), encoded by PP_4097.
- H2O + Phosphatidylglycerophosphate (dioctadecanoyl, n-C18:0) => Phosphatidylglycerol (dioctadecanoyl, n-C18:0) + Phosphate in the cytosol. Phosphatidylglycerol phosphate phosphatase (n-C18:0) (EC 3.1.3.27), encoded by PP_0520.
- CDP-1,2-dioctadecanoylglycerol + L-Serine => CMP C9H12N3O8P + H+ + Phosphatidylserine (dioctadecanoyl, n-C18:0) in the cytosol. Phosphatidylserine syntase (n-C18:0) (EC 2.7.8.8), encoded by PP_3664 or PP_4677.
- H+ + Phosphatidylserine (dioctadecanoyl, n-C18:0) => CO2 + Phosphatidylethanolamine (dioctadecanoyl, n-C18:0) in the cytosol. Phosphatidylserine decarboxylase (n-C18:0) (EC 4.1.1.65), encoded by PP_4908.
- Glycerol 3-phosphate + Octadecanoyl-phosphate (n-C18:1) => 1-octadec-11-enoyl-sn-glycerol 3-phosphate + H+ + Phosphate in the cytosol. Acyl-phosphate:glycerol-3-phosphate acyltransferase (C18:1), encoded by PP_0391.
- 1-octadec-11-enoyl-sn-glycerol 3-phosphate + Cis-octadec-11-enoyl-[acyl-carrier protein] (n-C18:1) => Acyl carrier protein + 1,2-dioctadec-11-enoyl-sn-glycerol 3-phosphate in the cytosol. 1-octadec-7-enoyl-sn-glycerol 3-phosphate O-acyltransferase (n-C18:1) (EC 2.3.1.51), encoded by PP_0058 or PP_1844.
- CTP C9H12N3O14P3 + H+ + 1,2-dioctadec-11-enoyl-sn-glycerol 3-phosphate => CDP-1,2-dioctadec-11-enoylglycerol + Diphosphate in the cytosol. CDP-diacylglycerol synthetase (n-C18:1) (EC 2.7.7.41), encoded by PP_1596.
- CDP-1,2-dioctadec-11-enoylglycerol + Glycerol 3-phosphate => CMP C9H12N3O8P + H+ + Phosphatidylglycerophosphate (dioctadec-11-enoyl, n-C18:1) in the cytosol. Phosphatidylglycerol synthase (n-C18:1) (EC 2.7.8.5), encoded by PP_4097.
- H2O + Phosphatidylglycerophosphate (dioctadec-11-enoyl, n-C18:1) => Phosphatidylglycerol (dioctadec-11-enoyl, n-C18:1) + Phosphate in the cytosol. Phosphatidylglycerol phosphate phosphatase (n-C18:1) (EC 3.1.3.27), encoded by PP_0520.
- CDP-1,2-dioctadec-11-enoylglycerol + L-Serine => CMP C9H12N3O8P + H+ + Phosphatidylserine (dioctadec-11-enoyl, n-C18:1) in the cytosol. Phosphatidylserine syntase (n-C18:1) (EC 2.7.8.8), encoded by PP_3664 or PP_4677.
- H+ + Phosphatidylserine (dioctadec-11-enoyl, n-C18:1) => CO2 + Phosphatidylethanolamine (dioctadec-11-enoyl, n-C18:1) in the cytosol. Phosphatidylserine decarboxylase (n-C18:1) (EC 4.1.1.65), encoded by PP_4908.
- Dodecanoyl-ACP (n-C12:0ACP) + Glycerol 3-phosphate => 1-dodecanoyl-sn-glycerol 3-phosphate + Acyl carrier protein in the cytosol. Glycerol-3-phosphate acyltransferase (C12:0) (EC 2.3.1.15), encoded by PP_1520.
- Glycerol 3-phosphate + Myristoyl-ACP (n-C14:0ACP) => 1-tetradecanoyl-sn-glycerol 3-phosphate + Acyl carrier protein in the cytosol. Glycerol-3-phosphate acyltransferase (C14:0) (EC 2.3.1.15), encoded by PP_1520.
- Glycerol 3-phosphate + Cis-tetradec-7-enoyl-[acyl-carrier protein] (n-C14:1) => 1-tetradec-7-enoyl-sn-glycerol 3-phosphate + Acyl carrier protein in the cytosol. Glycerol-3-phosphate acyltransferase (C14:1) (EC 2.3.1.15), encoded by PP_1520.
- Glycerol 3-phosphate + Palmitoyl-ACP (n-C16:0ACP) => 1-hexadecanoyl-sn-glycerol 3-phosphate + Acyl carrier protein in the cytosol. Glycerol-3-phosphate acyltransferase (C16:0) (EC 2.3.1.15), encoded by PP_1520.
- Glycerol 3-phosphate + Cis-hexadec-9-enoyl-[acyl-carrier protein] (n-C16:1) => 1-hexadec-9-enoyl-sn-glycerol 3-phosphate + Acyl carrier protein in the cytosol. Glycerol-3-phosphate acyltransferase (C16:1) (EC 2.3.1.15), encoded by PP_1520.
- Glycerol 3-phosphate + Octadecanoyl-ACP (n-C18:0ACP) => 1-octadecanoyl-sn-glycerol 3-phosphate + Acyl carrier protein in the cytosol. Glycerol-3-phosphate acyltransferase (C18:0) (EC 2.3.1.15), encoded by PP_1520.
- Glycerol 3-phosphate + Cis-octadec-11-enoyl-[acyl-carrier protein] (n-C18:1) => 1-octadec-11-enoyl-sn-glycerol 3-phosphate + Acyl carrier protein in the cytosol. Glycerol-3-phosphate acyltransferase (C18:1) (EC 2.3.1.15), encoded by PP_1520.
- 1-Acyl-sn-glycero-3-phosphoethanolamine (n-C16:0) + H2O => Sn-Glycero-3-phosphoethanolamine + H+ + Hexadecanoate (n-C16:0) in the periplasm. Lysophospholipase L1 (2-acylglycerophosphoethanolamine, n-C16:0) (periplasm), encoded by PP_2318.
- 1-Acyl-sn-glycero-3-phosphoethanolamine (n-C16:1) + H2O => Sn-Glycero-3-phosphoethanolamine + H+ + Hexadecenoate (n-C16:1) in the periplasm. Lysophospholipase L1 (2-acylglycerophosphoethanolamine, n-C16:1) (periplasm), encoded by PP_2318.
- 1-Acyl-sn-glycero-3-phosphoethanolamine (n-C18:0) + H2O => Sn-Glycero-3-phosphoethanolamine + H+ + Octadecanoate (n-C18:0) in the periplasm. Lysophospholipase L1 (2-acylglycerophosphoethanolamine, n-C18:0) (periplasm), encoded by PP_2318.
- 1-Acyl-sn-glycero-3-phosphoethanolamine (n-C18:1) + H2O => Sn-Glycero-3-phosphoethanolamine + H+ + Vaccenic acid in the periplasm. Lysophospholipase L1  2 acylglycerophosphoethanolamine  n C181   periplasm, encoded by PP_2318.
- 1-Acyl-sn-glycero-3-phosphoglycerol (n-C16:0) + H2O => Glycerophosphoglycerol + H+ + Hexadecanoate (n-C16:0) in the periplasm. Lysophospholipase L1 (2-acylglycerophosphoglycerol, n-C16:0) (periplasm), encoded by PP_2318.
- 1-Acyl-sn-glycero-3-phosphoglycerol (n-C16:1) + H2O => Glycerophosphoglycerol + H+ + Hexadecenoate (n-C16:1) in the periplasm. Lysophospholipase L1 (2-acylglycerophosphoglycerol, n-C16:1) (periplasm), encoded by PP_2318.
- 1-Acyl-sn-glycero-3-phosphoglycerol (n-C18:0) + H2O => Glycerophosphoglycerol + H+ + Octadecanoate (n-C18:0) in the periplasm. Lysophospholipase L1 (2-acylglycerophosphoglycerol, n-C18:0) (periplasm), encoded by PP_2318.
- 1-Acyl-sn-glycero-3-phosphoglycerol (n-C18:1) + H2O => Glycerophosphoglycerol + H+ + Vaccenic acid in the periplasm. Lysophospholipase L1  2 acylglycerophosphoglycerol  n C181   periplasm, encoded by PP_2318.
- H2O + Phosphatidylglycerophosphate (didodecanoyl, n-C12:0) => Phosphatidylglycerol (didodecanoyl, n-C12:0) + Phosphate in the cytosol. Phosphatidylglycerol phosphate phosphatase (n-C14:0) (EC 3.1.3.27), encoded by PP_0520.
- H2O + Phosphatidylglycerophosphate (didodecanoyl, n-C12:0) => Phosphatidylglycerol (didodecanoyl, n-C12:0) + Phosphate in the periplasm. Phosphatidylglycerol phosphate phosphatase (periplasm, n-C14:0) (EC 3.1.3.27), encoded by PP_0520.
- 2 Phosphatidylglycerol (didodecanoyl, n-C12:0) <=> Cardiolipin (tetradodecanoyl, n-C12:0) + Glycerol in the periplasm. Cardiolipin synthase (periplasmic, n-C12:0), encoded by PP_3264 or PP_5364.
- 2 Phosphatidylglycerol (ditetradecanoyl, n-C14:0) <=> Cardiolipin (tetratetradecanoyl, n-C14:0) + Glycerol in the periplasm. Cardiolipin synthase (periplasmic, n-C14:0), encoded by PP_3264 or PP_5364.
- 2 Phosphatidylglycerol (ditetradec-7-enoyl, n-C14:1) <=> Cardiolipin (tetratetradec-7-enoyl, n-C14:1) + Glycerol in the periplasm. Cardiolipin synthase (periplasmic, n-C14:1), encoded by PP_3264 or PP_5364.
- 2 Phosphatidylglycerol (dihexadecanoyl, n-C16:0) <=> Cardiolipin (tetrahexadecanoyl, n-C16:0) + Glycerol in the periplasm. Cardiolipin synthase (periplasmic, n-C16:0), encoded by PP_3264 or PP_5364.
- 2 Phosphatidylglycerol (dihexadec-9-enoyl, n-C16:1) <=> Cardiolipin (tetrahexadec-9-enoyl, n-C16:1) + Glycerol in the periplasm. Cardiolipin synthase (periplasmic, n-C16:1), encoded by PP_3264 or PP_5364.
- 2 Phosphatidylglycerol (dioctadecanoyl, n-C18:0) <=> Cardiolipin (tetraoctadecanoyl, n-C18:0) + Glycerol in the periplasm. Cardiolipin synthase (periplasmic, n-C18:0), encoded by PP_3264 or PP_5364.
- 2 Phosphatidylglycerol (dioctadec-11-enoyl, n-C18:1) <=> Cardiolipin (tetraoctadec-11-enoyl, n-C18:1) + Glycerol in the periplasm. Cardiolipin synthase (periplasmic, n-C18:1), encoded by PP_3264 or PP_5364.
- H2O + Phosphatidylglycerophosphate (ditetradecanoyl, n-C14:0) => Phosphatidylglycerol (ditetradecanoyl, n-C14:0) + Phosphate in the periplasm. Phosphatidylglycerol phosphate phosphatase (periplasm, n-C14:0), encoded by PP_0520.
- H2O + Phosphatidylglycerophosphate (ditetradec-7-enoyl, n-C14:1) => Phosphatidylglycerol (ditetradec-7-enoyl, n-C14:1) + Phosphate in the cytosol. Phosphatidylglycerol phosphate phosphatase (n-C14:1), encoded by PP_0520.
- H2O + Phosphatidylglycerophosphate (ditetradec-7-enoyl, n-C14:1) => Phosphatidylglycerol (ditetradec-7-enoyl, n-C14:1) + Phosphate in the periplasm. Phosphatidylglycerol phosphate phosphatase (periplasm, n-C14:1), encoded by PP_0520.
- H2O + Phosphatidylglycerophosphate (dihexadecanoyl, n-C16:0) => Phosphatidylglycerol (dihexadecanoyl, n-C16:0) + Phosphate in the periplasm. Phosphatidylglycerol phosphate phosphatase (periplasm, n-C16:0) (EC 3.1.3.27), encoded by PP_0520.
- H2O + Phosphatidylglycerophosphate (dihexadec-9-enoyl, n-C16:1) => Phosphatidylglycerol (dihexadec-9-enoyl, n-C16:1) + Phosphate in the periplasm. Phosphatidylglycerol phosphate phosphatase (periplasm, n-C16:1) (EC 3.1.3.27), encoded by PP_0520.
- H2O + Phosphatidylglycerophosphate (dioctadecanoyl, n-C18:0) => Phosphatidylglycerol (dioctadecanoyl, n-C18:0) + Phosphate in the periplasm. Phosphatidylglycerol phosphate phosphatase (periplasm, n-C18:0) (EC 3.1.3.27), encoded by PP_0520.
- H2O + Phosphatidylglycerophosphate (dioctadec-11-enoyl, n-C18:1) => Phosphatidylglycerol (dioctadec-11-enoyl, n-C18:1) + Phosphate in the periplasm. Phosphatidylglycerol phosphate phosphatase (periplasm, n-C18:1) (EC 3.1.3.27), encoded by PP_0520.
- Choline phosphate C5H13NO4P + H2O => Choline C5H14NO + Phosphate in the cytosol. Choline phosphate phosphatase (EC 3.1.3.75), encoded by PP_5130.
- Ethanolamine phosphate C2H7NO4P + H2O => Ethanolamine + Phosphate in the cytosol. Ethanolamine phosphate phosphatase (EC 3.1.3.75), encoded by PP_5130.
- 1,2-Diacyl-sn-glycerol (didodecanoyl, n-C12:0) + ATP C10H12N5O13P3 => ADP C10H12N5O10P2 + H+ + 1,2-didodecanoyl-sn-glycerol 3-phosphate in the cytosol. Diacylglycerol kinase (n-C12:0), encoded by PP_1636 or PP_2973.
- 1,2-Diacyl-sn-glycerol (ditetradecanoyl, n-C14:0) + ATP C10H12N5O13P3 => ADP C10H12N5O10P2 + H+ + 1,2-ditetradecanoyl-sn-glycerol 3-phosphate in the cytosol. Diacylglycerol kinase (n-C14:0), encoded by PP_1636 or PP_2973.
- 1,2-Diacyl-sn-glycerol (ditetradec-7-enoyl, n-C14:1) + ATP C10H12N5O13P3 => ADP C10H12N5O10P2 + H+ + 1,2-ditetradec-7-enoyl-sn-glycerol 3-phosphate in the cytosol. Diacylglycerol kinase (n-C14:1), encoded by PP_1636 or PP_2973.
- 1,2-Diacyl-sn-glycerol (dihexadecanoyl, n-C16:0) + ATP C10H12N5O13P3 => ADP C10H12N5O10P2 + H+ + 1,2-dihexadecanoyl-sn-glycerol 3-phosphate in the cytosol. Diacylglycerol kinase (n-C16:0) (EC 2.7.1.107), encoded by PP_1636 or PP_2125 or PP_2973.
- 1,2-Diacyl-sn-glycerol (dihexadec-9-enoyl, n-C16:1) + ATP C10H12N5O13P3 => ADP C10H12N5O10P2 + H+ + 1,2-dihexadec-9-enoyl-sn-glycerol 3-phosphate in the cytosol. Diacylglycerol kinase (n-C16:1), encoded by PP_1636 or PP_2973.
- 1,2-Diacyl-sn-glycerol (dioctadecanoyl, n-C18:0) + ATP C10H12N5O13P3 => ADP C10H12N5O10P2 + H+ + 1,2-dioctadecanoyl-sn-glycerol 3-phosphate in the cytosol. Diacylglycerol kinase (n-C18:0), encoded by PP_1636 or PP_2973.
- 1,2-Diacyl-sn-glycerol (dioctadec-11-enoyl, n-C18:1) + ATP C10H12N5O13P3 => ADP C10H12N5O10P2 + H+ + 1,2-dioctadec-11-enoyl-sn-glycerol 3-phosphate in the cytosol. Diacylglycerol kinase (n-C18:1), encoded by PP_1636 or PP_2973.

Genes: PP_1700, PP_0391, PP_2734, PP_5365, PP_1520, PP_2318, PP_0520, PP_4097, PP_4908, PP_3664, PP_4677, PP_5130, PP_0058, PP_1844, PP_3264, PP_5364, PP_1636, PP_2973, PP_2125, PP_1596